One subsystem of filtered-Reactions.tbl (DriesClose/Validation-PaRMMoSaHN), a genome-scale metabolic model of an organism or community that the file does not name: 33 reactions.

- ATP + CoA + Butyrate -> PPi + H+ + AMP + Butyryl-CoA in the cytosol. Butanoate:CoA ligase (AMP-forming) (EC 6.2.1.3), no gene assigned. KEGG R01176; MetaNetX MNXR106852.
- ATP + CoA + Palmitate -> PPi + H+ + AMP + Palmitoyl-CoA in the cytosol. Palmitate:CoA ligase (AMP-forming) (EC 6.2.1.3), no gene assigned. KEGG R01280; MetaNetX MNXR99153.
- ATP + CoA + fa1 -> PPi + AMP + fa1coa in the cytosol. FACOAL140(ISO) (EC 6.2.1.3), no gene assigned.
- ATP + CoA + fa4 -> PPi + AMP + fa4coa in the cytosol. FACOAL150(anteiso) (EC 6.2.1.3), no gene assigned.
- ATP + CoA + fa3 -> PPi + AMP + fa3coa in the cytosol. FACOAL150(ISO) (EC 6.2.1.3), no gene assigned.
- ATP + CoA + fa6 -> PPi + AMP + fa6coa in the cytosol. FACOAL160(ISO) (EC 6.2.1.3), no gene assigned.
- ATP + CoA + fa12 -> PPi + AMP + fa12coa in the cytosol. FACOAL170(anteiso) (EC 6.2.1.3), no gene assigned.
- ATP + CoA + fa11 -> PPi + AMP + fa11coa in the cytosol. FACOAL170(ISO) (EC 6.2.1.3), no gene assigned.
- ATP + CoA + Myristic acid -> PPi + H+ + AMP + Myristoyl-CoA in the cytosol. acyl-coenzyme A ligase (EC 6.2.1.3), no gene assigned.
- ATP [cytosol] + CoA [cytosol] + H+ [extracellular space] + Decanoate [extracellular space] -> PPi [cytosol] + 2 H+ [cytosol] + AMP [cytosol] + Decanoyl-CoA [cytosol]. fatty-acid-CoA ligase (decanoate transport via vectoral Co-A coupling) (EC 6.2.1.3), no gene assigned.
- ATP [cytosol] + CoA [cytosol] + H+ [extracellular space] + ddca [extracellular space] -> PPi [cytosol] + 2 H+ [cytosol] + AMP [cytosol] + Lauroyl-CoA [cytosol]. fatty-acid-CoA ligase (dodecanoate transport via vectoral Co-A coupling) (EC 6.2.1.3), no gene assigned.
- ATP [cytosol] + CoA [cytosol] + H+ [extracellular space] + Myristic acid [extracellular space] -> PPi [cytosol] + 2 H+ [cytosol] + AMP [cytosol] + Myristoyl-CoA [cytosol]. fatty-acid-CoA ligase (tetradecanoate transport via vectoral Co-A coupling) (EC 6.2.1.3), no gene assigned.
- ATP [cytosol] + CoA [cytosol] + H+ [extracellular space] + tetradecenoate [extracellular space] -> PPi [cytosol] + H+ [cytosol] + AMP [cytosol] + Tetradecenoyl-CoA [cytosol]. fatty-acid-CoA ligase (tetradecenoate transport via vectoral Co-A coupling) (EC 6.2.1.3), no gene assigned.
- ATP [cytosol] + CoA [cytosol] + H+ [extracellular space] + Palmitate [extracellular space] -> PPi [cytosol] + 2 H+ [cytosol] + AMP [cytosol] + Palmitoyl-CoA [cytosol]. fatty-acid-CoA ligase (hexadecanoate transport via vectoral Co-A coupling) (EC 6.2.1.3), no gene assigned.
- ATP [cytosol] + CoA [cytosol] + H+ [extracellular space] + hexadecenoate [extracellular space] -> PPi [cytosol] + H+ [cytosol] + AMP [cytosol] + Hexadecenoyl-CoA [cytosol]. fatty-acid-CoA ligase (hexadecenoate transport via vectoral Co-A coupling) (EC 6.2.1.3), no gene assigned.
- ATP [cytosol] + CoA [cytosol] + H+ [extracellular space] + ocdca [extracellular space] -> PPi [cytosol] + 2 H+ [cytosol] + AMP [cytosol] + strcoa [cytosol]. fatty-acid-CoA ligase (octadecanoate transport via vectoral Co-A coupling) (EC 6.2.1.3), no gene assigned.
- ATP [cytosol] + CoA [cytosol] + H+ [extracellular space] + octadecenoate [extracellular space] -> PPi [cytosol] + H+ [cytosol] + AMP [cytosol] + Octadecenoyl-CoA [cytosol]. fatty-acid-CoA ligase (octadecenoate transport via vectoral Co-A coupling) (EC 6.2.1.3), no gene assigned.
- ATP [cytosol] + CoA [cytosol] + H+ [extracellular space] + Hexanoate [extracellular space] -> PPi [cytosol] + 2 H+ [cytosol] + AMP [cytosol] + Hexanoyl-CoA [cytosol]. fatty-acid-CoA ligase (hexanoate transport via vectoral Co-A coupling) (EC 6.2.1.3), no gene assigned.
- ATP [cytosol] + CoA [cytosol] + H+ [extracellular space] + octanoate [extracellular space] -> PPi [cytosol] + 2 H+ [cytosol] + AMP [cytosol] + Octanoyl-CoA [cytosol]. fatty-acid-CoA ligase (octanoate transport via vectoral Co-A coupling) (EC 6.2.1.3), no gene assigned.
- ATP + CoA + octanoate -> PPi + H+ + AMP + Octanoyl-CoA in the cytosol. octanoyl-CoA ligase (EC 6.2.1.3), no gene assigned. MetaNetX MNXR99205.
- ATP + CoA + octadecynoate -> PPi + AMP + Octadecynoyl-CoA in the cytosol. fatty-acid--CoA ligase (octadecynoate) (EC 6.2.1.3), no gene assigned.
- ATP + CoA + ocdca -> PPi + H+ + AMP + strcoa in the cytosol. acyl-coenzyme A ligase (EC 6.2.1.3), no gene assigned. MetaNetX MNXR99164.
- ATP + CoA + ddca -> PPi + H+ + AMP + Lauroyl-CoA in the cytosol. acyl-coenzyme A ligase (EC 6.2.1.3), no gene assigned. MetaNetX MNXR120051.
- ATP + CoA + Decanoate -> PPi + H+ + AMP + Decanoyl-CoA in the cytosol. fatty-acid--CoA ligase (decanoate), peroxisomal (EC 6.2.1.3), no gene assigned. MetaNetX MNXR118203.
- ATP + CoA + Fatty acid (Iso-C16:1) <-> PPi + H+ + AMP + Iso-C16:1 CoA in the cytosol. fatty-acid--CoA ligase (Iso-C16:1) (EC 6.2.1.3), no gene assigned.
- ATP + CoA + Fatty acid (Anteiso-C17:1) <-> PPi + H+ + AMP + Anteiso-C17:1 CoA in the cytosol. fatty-acid--CoA ligase (anteiso-C17:1) (EC 6.2.1.3), no gene assigned.
- ATP + CoA + Fatty acid (Iso-C17:1) <-> PPi + H+ + AMP + Iso-C17:1 CoA in the cytosol. fatty-acid--CoA ligase (Iso-C17:1) (EC 6.2.1.3), no gene assigned.
- ATP + CoA + fa1 -> PPi + AMP + Iso-C14:0 CoA in the cytosol. fatty-acid--CoA ligase (Iso-C14:0) (EC 6.2.1.3), no gene assigned.
- ATP + CoA + fa4 -> PPi + AMP + Anteiso-C15:0 CoA in the cytosol. fatty-acid--CoA ligase (anteiso-C15:0) (EC 6.2.1.3), no gene assigned.
- ATP + CoA + fa3 -> PPi + AMP + Iso-C15:0 CoA in the cytosol. fatty-acid--CoA ligase (Iso-C15:0) (EC 6.2.1.3), no gene assigned.
- ATP + CoA + fa6 -> PPi + AMP + Iso-C16:0 CoA in the cytosol. fatty-acid--CoA ligase (Iso-C16:0) (EC 6.2.1.3), no gene assigned.
- ATP + CoA + fa11 -> PPi + AMP + Iso-C17:0 CoA in the cytosol. fatty-acid--CoA ligase (Iso-C17:0) (EC 6.2.1.3), no gene assigned.
- ATP + CoA + Oleate -> PPi + H+ + AMP + cis-octadec-9-enoyl-coa in the cytosol. acyl coa transferase (c18:1(c9)) (EC 6.2.1.3), no gene assigned. MetaNetX MNXR122919.

Subsystem: linoleate biosynthesis II (animals)